# Microbial metabolism in diverse environments - Thermothelomyces thermophilus (part 1 of 2)
KEGG pathway mtm01120
Organism: Thermothelomyces thermophilus (Eukaryotes > Fungi > Ascomycetes > Sordariomycetes)
Derived from the reference map by orthology, which does not show that the pathway is active here.
Class: Pathway map

## Pentose phosphate pathway (Pentose phosphate cycle) (module M00004, complete in this genome)
1. beta-D-Glucose 6-phosphate <=> D-Glucono-1,5-lactone 6-phosphate. beta-D-Glucose 6-phosphate + NADP+ <=> D-Glucono-1,5-lactone 6-phosphate + NADPH + H+ (R02736, EC 1.1.1.363, 1.1.1.49). Catalysed by glucose-6-phosphate 1-dehydrogenase: MYCTH_2074905. Alternatively: beta-D-Glucose 6-phosphate + NAD+ <=> D-Glucono-1,5-lactone 6-phosphate + NADH + H+ (R10907, EC 1.1.1.363). Catalysed by glucose-6-phosphate 1-dehydrogenase: MYCTH_2074905.
2. D-Glucono-1,5-lactone 6-phosphate <=> 6-Phospho-D-gluconate. D-Glucono-1,5-lactone 6-phosphate + H2O <=> 6-Phospho-D-gluconate (R02035, EC 3.1.1.31). Catalysed by 6-phosphogluconolactonase: MYCTH_2315114.
3. 6-Phospho-D-gluconate <=> D-Ribulose 5-phosphate. 6-Phospho-D-gluconate + NADP+ <=> D-Ribulose 5-phosphate + CO2 + NADPH + H+ (R01528, EC 1.1.1.44). Catalysed by 6-phosphogluconate dehydrogenase: MYCTH_2296247. Alternatively: 6-Phospho-D-gluconate + NAD+ <=> D-Ribulose 5-phosphate + CO2 + NADH + H+ (R10221, EC 1.1.1.343). Catalysed by 6-phosphogluconate dehydrogenase: MYCTH_2296247.
4. D-Ribulose 5-phosphate <=> D-Xylulose 5-phosphate (R01529, EC 5.1.3.1). Catalysed by ribulose-phosphate 3-epimerase: MYCTH_2296974.
5. From the product of step 3: D-Ribulose 5-phosphate <=> D-Ribose 5-phosphate. D-Ribose 5-phosphate <=> D-Ribulose 5-phosphate (R01056, EC 5.3.1.6). Catalysed by ribose 5-phosphate isomerase A: MYCTH_2299676; ribose 5-phosphate isomerase B: MYCTH_89872.
6. D-Ribose 5-phosphate + D-Xylulose 5-phosphate <=> Sedoheptulose 7-phosphate + D-Glyceraldehyde 3-phosphate. Sedoheptulose 7-phosphate + D-Glyceraldehyde 3-phosphate <=> D-Ribose 5-phosphate + D-Xylulose 5-phosphate (R01641, EC 2.2.1.1). Catalysed by transketolase: MYCTH_2300643.
7. Sedoheptulose 7-phosphate + D-Glyceraldehyde 3-phosphate <=> D-Erythrose 4-phosphate + D-Fructose 6-phosphate (R08575, EC 2.2.1.2). Catalysed by transaldolase: MYCTH_2297820.
8. D-Erythrose 4-phosphate + D-Xylulose 5-phosphate <=> D-Fructose 6-phosphate + D-Glyceraldehyde 3-phosphate. D-Fructose 6-phosphate + D-Glyceraldehyde 3-phosphate <=> D-Erythrose 4-phosphate + D-Xylulose 5-phosphate (R01067, EC 2.2.1.1). Catalysed by transketolase: MYCTH_2300643.
9. D-Fructose 6-phosphate <=> alpha-D-Glucose 6-phosphate. alpha-D-Glucose 6-phosphate <=> D-Fructose 6-phosphate (R13199, EC 5.3.1.9). Catalysed by glucose-6-phosphate isomerase: MYCTH_2298386.
10. alpha-D-Glucose 6-phosphate <=> beta-D-Glucose 6-phosphate (R02739, EC 5.1.3.15, 5.3.1.9). Catalysed by glucose-6-phosphate 1-epimerase: MYCTH_2294427; glucose-6-phosphate isomerase: MYCTH_2298386.

## Assimilatory nitrate reduction, nitrate => ammonia (module M00531, complete in this genome)
1. Nitrate <=> Nitrite. Nitrite + NAD+ + H2O <=> Nitrate + NADH + H+ (R00794, EC 1.7.1.1, 1.7.1.2). Catalysed by nitrate reductase (NAD(P)H): MYCTH_2299273. Alternatively: Nitrite + NADP+ + H2O <=> Nitrate + NADPH + H+ (R00796, EC 1.7.1.2, 1.7.1.3). Catalysed by nitrate reductase (NAD(P)H): MYCTH_2299273.
2. Nitrite <=> Ammonia. Ammonia + 3 NAD+ + 2 H2O <=> Nitrite + 3 NADH + 3 H+ (R00787, EC 1.7.1.4). Catalysed by nitrite reductase (NAD(P)H): MYCTH_2306799. Alternatively: Ammonia + 3 NADP+ + 2 H2O <=> Nitrite + 3 NADPH + 3 H+ (R00789, EC 1.7.1.4). Catalysed by nitrite reductase (NAD(P)H): MYCTH_2306799.

## Reductive pentose phosphate cycle (Calvin cycle) (module M00165, partly present)
1. CO2 + D-Ribulose 1,5-bisphosphate <=> 3-Phospho-D-glycerate. Reaction R00024. No gene is listed for this step.
2. 3-Phospho-D-glycerate <=> 3-Phospho-D-glyceroyl phosphate. ATP + 3-Phospho-D-glycerate <=> ADP + 3-Phospho-D-glyceroyl phosphate (R01512, EC 2.7.2.3). Catalysed by phosphoglycerate kinase: MYCTH_2316240.
3. 3-Phospho-D-glyceroyl phosphate <=> D-Glyceraldehyde 3-phosphate. D-Glyceraldehyde 3-phosphate + Orthophosphate + NAD+ <=> 3-Phospho-D-glyceroyl phosphate + NADH + H+ (R01061, EC 1.2.1.12). Catalysed by glyceraldehyde 3-phosphate dehydrogenase (phosphorylating): MYCTH_2311855.
4. D-Glyceraldehyde 3-phosphate <=> Glycerone phosphate (R01015, EC 5.3.1.1). Catalysed by triosephosphate isomerase (TIM): MYCTH_2304931, MYCTH_39694.
5. D-Glyceraldehyde 3-phosphate + Glycerone phosphate <=> D-Fructose 1,6-bisphosphate. D-Fructose 1,6-bisphosphate <=> Glycerone phosphate + D-Glyceraldehyde 3-phosphate (R01068, EC 4.1.2.13). Catalysed by fructose-bisphosphate aldolase, class II: MYCTH_2298452, MYCTH_2300033.
6. D-Fructose 1,6-bisphosphate <=> D-Fructose 6-phosphate. D-Fructose 1,6-bisphosphate + H2O <=> D-Fructose 6-phosphate + Orthophosphate (R00762, EC 3.1.3.11). Catalysed by fructose-1,6-bisphosphatase I: MYCTH_2306943.
7. D-Fructose 6-phosphate + D-Glyceraldehyde 3-phosphate <=> D-Erythrose 4-phosphate + D-Xylulose 5-phosphate. Reaction R01067 (MYCTH_2300643), as in step 8 of module M00004.
8. D-Erythrose 4-phosphate + Glycerone phosphate <=> Sedoheptulose 1,7-bisphosphate. Sedoheptulose 1,7-bisphosphate <=> Glycerone phosphate + D-Erythrose 4-phosphate (R01829, EC 4.1.2.13). Catalysed by fructose-bisphosphate aldolase, class II: MYCTH_2298452, MYCTH_2300033.
9. From the product of step 7: D-Erythrose 4-phosphate + D-Fructose 6-phosphate <=> Sedoheptulose 7-phosphate + D-Glyceraldehyde 3-phosphate. Reaction R08575 (MYCTH_2297820), as in step 7 of module M00004.
10. From the product of step 8: Sedoheptulose 1,7-bisphosphate <=> Sedoheptulose 7-phosphate. Reaction R01845. No gene is listed for this step.
11. Sedoheptulose 7-phosphate + D-Glyceraldehyde 3-phosphate <=> D-Ribose 5-phosphate + D-Xylulose 5-phosphate. Reaction R01641 (MYCTH_2300643), as in step 6 of module M00004.
12. D-Ribose 5-phosphate <=> D-Ribulose 5-phosphate. Reaction R01056 (MYCTH_2299676, MYCTH_89872), as in step 5 of module M00004.
13. From the product of step 11: D-Xylulose 5-phosphate <=> D-Ribulose 5-phosphate. Reaction R01529 (MYCTH_2296974), as in step 4 of module M00004.
14. D-Ribulose 5-phosphate <=> D-Ribulose 1,5-bisphosphate. Reaction R01523. No gene is listed for this step.

## Assimilatory sulfate reduction, sulfate => H2S (module M00176, partly present)
1. Sulfate <=> Adenylyl sulfate. ATP + Sulfate <=> Diphosphate + Adenylyl sulfate (R00529, EC 2.7.7.4). Catalysed by sulfate adenylyltransferase: MYCTH_2298190; 3'-phosphoadenosine 5'-phosphosulfate synthase: MYCTH_2123079.
2. Adenylyl sulfate <=> 3'-Phosphoadenylyl sulfate. ATP + Adenylyl sulfate <=> ADP + 3'-Phosphoadenylyl sulfate (R00509, EC 2.7.1.25). Catalysed by 3'-phosphoadenosine 5'-phosphosulfate synthase: MYCTH_2123079.
3. 3'-Phosphoadenylyl sulfate <=> Sulfite. Thioredoxin + 3'-Phosphoadenylyl sulfate <=> Thioredoxin disulfide + Sulfite + Adenosine 3',5'-bisphosphate (R02021, EC 1.8.4.8). Catalysed by phosphoadenosine phosphosulfate reductase: MYCTH_2298133.
4. Sulfite <=> Hydrogen sulfide. Hydrogen sulfide + 3 NADP+ + 3 H2O <=> Sulfite + 3 NADPH + 3 H+ (R00858, EC 1.8.1.2). Catalysed by sulfite reductase (NADPH) flavoprotein alpha-component: MYCTH_2306300; sulfite reductase (NADPH) hemoprotein beta-component: MYCTH_2309766.

## Galacturonate degradation, fungi, galacturonate => glycerol (module M00630, partly present)
1. D-Galacturonate <=> L-Galactonate. L-Galactonate + NADP+ <=> D-Galacturonate + NADPH + H+ (R07676, EC 1.1.1.365, 1.1.1.-). Catalysed by D-galacturonate reductase: MYCTH_79295; D-galacturonate reductase: MYCTH_110022. Alternatively: L-Galactonate + NAD+ <=> D-Galacturonate + NADH + H+ (R10565, EC 1.1.1.-). Catalysed by D-galacturonate reductase: MYCTH_79295.
2. L-Galactonate <=> 2-Dehydro-3-deoxy-L-galactonate. L-Galactonate <=> 2-Dehydro-3-deoxy-L-galactonate + H2O (R10532, EC 4.2.1.146). Catalysed by L-galactonate dehydratase: MYCTH_2064932, MYCTH_82505.
3. 2-Dehydro-3-deoxy-L-galactonate <=> L-Glyceraldehyde. 2-Dehydro-3-deoxy-L-galactonate <=> Pyruvate + L-Glyceraldehyde (R10550, EC 4.1.2.54). Catalysed by L-threo-3-deoxy-hexylosonate aldolase: MYCTH_87557.
4. L-Glyceraldehyde <=> Glycerol. Reaction R10563. No gene is listed for this step.

## C4-dicarboxylic acid cycle, phosphoenolpyruvate carboxykinase type (module M00170, partly present)
1. Phosphoenolpyruvate <=> Oxaloacetate. Reaction R00345. No gene is listed for this step.
2. Oxaloacetate <=> L-Aspartate. L-Aspartate + 2-Oxoglutarate <=> Oxaloacetate + L-Glutamate (R00355, EC 2.6.1.1). Catalysed by aspartate aminotransferase, cytoplasmic: MYCTH_2314321; aspartate aminotransferase, mitochondrial: MYCTH_2313219.
3. L-Aspartate <=> Oxaloacetate. Reaction R00355 (MYCTH_2314321, MYCTH_2313219), as in step 2 of module M00170.
4. Oxaloacetate <=> Phosphoenolpyruvate. ATP + Oxaloacetate <=> ADP + Phosphoenolpyruvate + CO2 (R00341, EC 4.1.1.49). Catalysed by phosphoenolpyruvate carboxykinase (ATP): MYCTH_2315623.

## Further reactions
- Acetyl-CoA <=> Malonyl-CoA. ATP + Acetyl-CoA + HCO3- <=> ADP + Orthophosphate + Malonyl-CoA (R00742, EC 6.4.1.2). Catalysed by acetyl-CoA carboxylase / biotin carboxylase 1: MYCTH_2299715.
- 3-Hydroxypropionyl-CoA <=> Propenoyl-CoA. 3-Hydroxypropionyl-CoA <=> Propenoyl-CoA + H2O (R03045, EC 4.2.1.17). Catalysed by enoyl-CoA hydratase: MYCTH_2303755.
- Succinate <=> Fumarate. Quinone + Succinate <=> Hydroquinone + Fumarate (R02164, EC 1.3.5.1). Catalysed by succinate dehydrogenase (ubiquinone) flavoprotein subunit: MYCTH_2294679; succinate dehydrogenase (ubiquinone) iron-sulfur subunit: MYCTH_2295190; succinate dehydrogenase (ubiquinone) cytochrome b560 subunit: MYCTH_79031; succinate dehydrogenase (ubiquinone) membrane anchor subunit: MYCTH_2294375.
- Fumarate <=> (S)-Malate. (S)-Malate <=> Fumarate + H2O (R01082, EC 4.2.1.2). Catalysed by fumarate hydratase, class II: MYCTH_2298064.
- Crotonoyl-CoA <=> (S)-3-Hydroxybutanoyl-CoA. (S)-3-Hydroxybutanoyl-CoA <=> Crotonoyl-CoA + H2O (R03026, EC 4.2.1.17). Catalysed by enoyl-CoA hydratase: MYCTH_2303755.
- Acetoacetyl-CoA <=> Acetyl-CoA. 2 Acetyl-CoA <=> CoA + Acetoacetyl-CoA (R00238, EC 2.3.1.9). Catalysed by acetyl-CoA C-acetyltransferase: MYCTH_105847, MYCTH_2298614.
- Pyruvate <=> Phosphoenolpyruvate. ATP + Pyruvate + H2O <=> AMP + Phosphoenolpyruvate + Orthophosphate (R00199, EC 2.7.9.2). Catalysed by pyruvate, water dikinase: MYCTH_2311072.
- Pyruvate <=> Oxaloacetate. ATP + Pyruvate + HCO3- <=> ADP + Orthophosphate + Oxaloacetate (R00344, EC 6.4.1.1). Catalysed by pyruvate carboxylase: MYCTH_2295692.
- Oxaloacetate <=> (S)-Malate. (S)-Malate + NAD+ <=> Oxaloacetate + NADH + H+ (R00342, EC 1.1.1.37). Catalysed by malate dehydrogenase: MYCTH_2305575, MYCTH_2315052.
- 2-Oxoglutarate <=> Isocitrate. Isocitrate + NADP+ <=> 2-Oxoglutarate + CO2 + NADPH + H+ (R00267, EC 1.1.1.42). Catalysed by isocitrate dehydrogenase: MYCTH_2307328.
- Isocitrate <=> cis-Aconitate. Isocitrate <=> cis-Aconitate + H2O (R01900, EC 4.2.1.3). Catalysed by aconitate hydratase: MYCTH_2309261.
- cis-Aconitate <=> Citrate. Citrate <=> cis-Aconitate + H2O (R01325, EC 4.2.1.3). Catalysed by aconitate hydratase: MYCTH_2309261.
- Citrate <=> Acetyl-CoA. ATP + Citrate + CoA <=> ADP + Orthophosphate + Acetyl-CoA + Oxaloacetate (R00352, EC 2.3.3.8). Catalysed by ATP citrate (pro-S)-lyase: MYCTH_2312808, MYCTH_2316731.
- 2-Oxoglutarate + Acetyl-CoA <=> (R)-2-Hydroxybutane-1,2,4-tricarboxylate. Acetyl-CoA + H2O + 2-Oxoglutarate <=> (R)-2-Hydroxybutane-1,2,4-tricarboxylate + CoA (R00271, EC 2.3.3.14). Catalysed by homocitrate synthase: MYCTH_2307131.
- (R)-2-Hydroxybutane-1,2,4-tricarboxylate <=> (Z)-But-1-ene-1,2,4-tricarboxylate. (R)-2-Hydroxybutane-1,2,4-tricarboxylate <=> (Z)-But-1-ene-1,2,4-tricarboxylate + H2O (R03444, EC 4.2.1.-). Catalysed by homoaconitase: MYCTH_2302623.
- (Z)-But-1-ene-1,2,4-tricarboxylate <=> Homoisocitrate. Homoisocitrate <=> (Z)-But-1-ene-1,2,4-tricarboxylate + H2O (R04371, EC 4.2.1.36). Catalysed by homoaconitate hydratase: MYCTH_2301648.
- Homoisocitrate <=> 2-Oxoadipate. Homoisocitrate + NAD+ <=> 2-Oxoadipate + CO2 + NADH + H+ (R01934, EC 1.1.1.87). Catalysed by homoisocitrate dehydrogenase: MYCTH_2295290.
- Oxaloacetate + Acetyl-CoA <=> Citrate. Citrate + CoA <=> Acetyl-CoA + H2O + Oxaloacetate (R00351, EC 2.3.3.1, 2.3.3.5). Catalysed by citrate synthase: MYCTH_2311062, MYCTH_2312570.
- Isocitrate <=> Oxalosuccinate. Isocitrate + NADP+ <=> Oxalosuccinate + NADPH + H+ (R01899, EC 1.1.1.42). Catalysed by isocitrate dehydrogenase: MYCTH_2307328.
- Oxalosuccinate <=> 2-Oxoglutarate. Oxalosuccinate <=> 2-Oxoglutarate + CO2 (R00268, EC 1.1.1.42). Catalysed by isocitrate dehydrogenase: MYCTH_2307328.
- 2-Oxoglutarate <=> L-Glutamate. L-Glutamate + NADP+ + H2O <=> 2-Oxoglutarate + Ammonia + NADPH + H+ (R00248, EC 1.4.1.4). Catalysed by glutamate dehydrogenase (NADP+): MYCTH_2090554.
- 5-Oxopentanoate <=> Glutarate. 5-Oxopentanoate + NAD+ + H2O <=> Glutarate + NADH + H+ (R02401, EC 1.2.1.20). Catalysed by succinate-semialdehyde dehydrogenase / glutarate-semialdehyde dehydrogenase: MYCTH_2294077.
- Glutaryl-CoA <=> Crotonoyl-CoA. Glutaryl-CoA + Electron-transferring flavoprotein <=> Crotonoyl-CoA + Reduced electron-transferring flavoprotein + CO2 (R02488, EC 1.3.8.6). Catalysed by glutaryl-CoA dehydrogenase: MYCTH_2308801.
- Glycine <=> L-Serine. 5,10-Methylenetetrahydrofolate + Glycine + H2O <=> Tetrahydrofolate + L-Serine (R00945, EC 2.1.2.1). Catalysed by glycine hydroxymethyltransferase: MYCTH_2067613, MYCTH_2307642.
- L-Serine <=> Hydroxypyruvate. L-Serine + Glyoxylate <=> Hydroxypyruvate + Glycine (R00588, EC 2.6.1.45). Catalysed by alanine-glyoxylate transaminase / serine-glyoxylate transaminase / serine-pyruvate transaminase: MYCTH_2311910.
- Hydroxypyruvate <=> D-Glycerate. D-Glycerate + NAD+ <=> Hydroxypyruvate + NADH + H+ (R01388, EC 1.1.1.26). Catalysed by glyoxylate reductase: MYCTH_109533.
- 2-Phospho-D-glycerate <=> Phosphoenolpyruvate. 2-Phospho-D-glycerate <=> Phosphoenolpyruvate + H2O (R00658, EC 4.2.1.11). Catalysed by enolase 1/2/3: MYCTH_2295989.
- 5-Carboxy-2-pentenoyl-CoA <=> (3S)-3-Hydroxyadipyl-CoA. 5-Carboxy-2-pentenoyl-CoA + H2O <=> (3S)-3-Hydroxyadipyl-CoA (R06942, EC 4.2.1.17). Catalysed by enoyl-CoA hydratase: MYCTH_2303755.
- (3S)-3-Hydroxyadipyl-CoA <=> 3-Oxoadipyl-CoA. (3S)-3-Hydroxyadipyl-CoA + NAD+ <=> 3-Oxoadipyl-CoA + NADH + H+ (R06941, EC 1.1.1.157). Catalysed by 3-hydroxybutyryl-CoA dehydrogenase: MYCTH_2301113.
- Pyruvate <=> L-Alanine. L-Alanine + 2-Oxoglutarate <=> Pyruvate + L-Glutamate (R00258, EC 2.6.1.2). Catalysed by alanine transaminase: MYCTH_2306437.
- Acetate <=> Acetyl phosphate. ATP + Acetate <=> ADP + Acetyl phosphate (R00315, EC 2.7.2.1). Catalysed by acetate kinase: MYCTH_77206.
- Acetate <=> Acetyl-CoA. ATP + Acetate + CoA <=> AMP + Diphosphate + Acetyl-CoA (R00235, EC 6.2.1.1). Catalysed by acetyl-CoA synthetase: MYCTH_2097501.
- Formate + Tetrahydrofolate <=> 10-Formyltetrahydrofolate. Tetrahydrofolate + Formate + ATP <=> ADP + Orthophosphate + 10-Formyltetrahydrofolate (R00943, EC 6.3.4.3). Catalysed by methylenetetrahydrofolate dehydrogenase (NADP+) / methenyltetrahydrofolate cyclohydrolase / formyltetrahydrofolate synthetase: MYCTH_2307368.
- 10-Formyltetrahydrofolate <=> 5,10-Methenyltetrahydrofolate. 5,10-Methenyltetrahydrofolate + H2O <=> 10-Formyltetrahydrofolate + H+ (R01655, EC 3.5.4.9). Catalysed by methylenetetrahydrofolate dehydrogenase (NADP+) / methenyltetrahydrofolate cyclohydrolase / formyltetrahydrofolate synthetase: MYCTH_2307368.
- 5,10-Methenyltetrahydrofolate <=> 5,10-Methylenetetrahydrofolate. 5,10-Methylenetetrahydrofolate + NADP+ <=> 5,10-Methenyltetrahydrofolate + NADPH (R01220, EC 1.5.1.5). Catalysed by methylenetetrahydrofolate dehydrogenase (NADP+) / methenyltetrahydrofolate cyclohydrolase / formyltetrahydrofolate synthetase: MYCTH_2307368.
- (2R)-3-Sulfolactate <=> 3-Sulfopyruvate. (2R)-3-Sulfolactate + NAD+ <=> 3-Sulfopyruvate + NADH + H+ (R07136, EC 1.1.1.37). Catalysed by malate dehydrogenase: MYCTH_2305575, MYCTH_2315052.
- L-Aspartate <=> 4-Phospho-L-aspartate. ATP + L-Aspartate <=> ADP + 4-Phospho-L-aspartate (R00480, EC 2.7.2.4). Catalysed by aspartate kinase: MYCTH_2302102.
- 4-Phospho-L-aspartate <=> L-Aspartate 4-semialdehyde. L-Aspartate 4-semialdehyde + Orthophosphate + NADP+ <=> 4-Phospho-L-aspartate + NADPH + H+ (R02291, EC 1.2.1.11). Catalysed by aspartate-semialdehyde dehydrogenase: MYCTH_2297460.
- 3-Oxopropanoate <=> Acetyl-CoA. 3-Oxopropanoate + CoA + NAD+ <=> Acetyl-CoA + CO2 + NADH + H+ (R00705, EC 1.2.1.18, 1.2.1.27). Catalysed by malonate-semialdehyde dehydrogenase (acetylating) / methylmalonate-semialdehyde dehydrogenase: MYCTH_76126.
- 3-Oxopropanoate <=> Acetyl-CoA. 3-Oxopropanoate + CoA + NADP+ <=> Acetyl-CoA + CO2 + NADPH + H+ (R00706, EC 1.2.1.18). Catalysed by malonate-semialdehyde dehydrogenase (acetylating) / methylmalonate-semialdehyde dehydrogenase: MYCTH_76126.
- Glycerone <=> Glycerone phosphate. ATP + Glycerone <=> ADP + Glycerone phosphate (R01011, EC 2.7.1.29). Catalysed by triose/dihydroxyacetone kinase / FAD-AMP lyase (cyclizing): MYCTH_2302225, MYCTH_40719.
- D-Fructose 6-phosphate <=> D-Fructose 1,6-bisphosphate. ATP + D-Fructose 6-phosphate <=> ADP + D-Fructose 1,6-bisphosphate (R00756, EC 2.7.1.11). Catalysed by 6-phosphofructokinase 1: MYCTH_2297503.
- (S)-Malate <=> Pyruvate + CO2. (S)-Malate + NADP+ <=> Pyruvate + CO2 + NADPH + H+ (R00216, EC 1.1.1.40). Catalysed by malate dehydrogenase (oxaloacetate-decarboxylating)(NADP+): MYCTH_2302433.
- 2-Methylcitrate <=> (Z)-But-2-ene-1,2,3-tricarboxylate. 2-Methylcitrate <=> (Z)-But-2-ene-1,2,3-tricarboxylate + H2O (R04424, EC 4.2.1.79). Catalysed by 2-methylcitrate dehydratase: MYCTH_2297873.
- Acetaldehyde <=> Acetate. Acetaldehyde + NAD+ + H2O <=> Acetate + NADH + H+ (R00710, EC 1.2.1.3). Catalysed by aldehyde dehydrogenase (NAD+): MYCTH_2140820, MYCTH_2299913, MYCTH_2304244.
- Ethylene oxide <=> Ethylene glycol. Ethylene oxide + H2O <=> Ethylene glycol (R05842, EC 3.3.2.10). Catalysed by soluble epoxide hydrolase / lipid-phosphate phosphatase: MYCTH_2304288.
- Glycolate <=> Glyoxylate. Glycolate + NAD+ <=> Glyoxylate + NADH + H+ (R00717, EC 1.1.1.26). Catalysed by glyoxylate reductase: MYCTH_109533.
- 3-Hydroxypropanoate <=> 3-Oxopropanoate. 3-Hydroxypropanoate + NAD+ <=> 3-Oxopropanoate + NADH + H+ (R01608, EC 1.1.1.59). Catalysed by 3-hydroxyisobutyrate/3-hydroxypropionate dehydrogenase: MYCTH_2310492.
- Succinate <=> Succinyl-CoA. ITP + Succinate + CoA <=> IDP + Orthophosphate + Succinyl-CoA (R00727, EC 6.2.1.4). Catalysed by succinyl-CoA synthetase alpha subunit: MYCTH_2301810; succinyl-CoA synthetase beta subunit: MYCTH_2312147.
- Fumarate + Acetoacetate <=> 4-Fumarylacetoacetate. Acetoacetate + Fumarate <=> 4-Fumarylacetoacetate + H2O (R01364, EC 3.7.1.2). Catalysed by fumarylacetoacetase: MYCTH_2307146.
- (S)-Malate <=> Glyoxylate. (S)-Malate + CoA <=> Acetyl-CoA + H2O + Glyoxylate (R00472, EC 2.3.3.9). Catalysed by malate synthase: MYCTH_2298071.
- Pyruvate <=> Phosphoenolpyruvate. ATP + Pyruvate <=> ADP + Phosphoenolpyruvate (R00200, EC 2.7.1.40). Catalysed by pyruvate kinase: MYCTH_2066697.
- Pyruvate <=> Acetyl-CoA. Pyruvate + CoA + NAD+ <=> Acetyl-CoA + CO2 + NADH + H+ (R00209, EC 1.2.1.104). Catalysed by pyruvate dehydrogenase E1 component subunit alpha: MYCTH_2303832; pyruvate dehydrogenase E1 component subunit beta: MYCTH_2297263; dihydrolipoyl dehydrogenase: MYCTH_2309210; pyruvate dehydrogenase E2 component (dihydrolipoyllysine-residue acetyltransferase): MYCTH_2080603.
- Pyruvate + Succinate semialdehyde <=> 2,4-Dihydroxyhept-2-enedioate. Succinate semialdehyde + Pyruvate <=> 2,4-Dihydroxyhept-2-enedioate (R01647, EC 4.1.2.52). Catalysed by 4-hydroxy-2-oxoheptanedioate aldolase: MYCTH_2296287.
- Succinate semialdehyde <=> Succinate. Succinate semialdehyde + NAD+ + H2O <=> Succinate + NADH + H+ (R00713, EC 1.2.1.16). Catalysed by succinate-semialdehyde dehydrogenase / glutarate-semialdehyde dehydrogenase: MYCTH_2294077.
